Nitrogen metabolism in an organism or community that the file does not name
Subsystem of 511145.12.PATRIC.KEGGprot.bhi (csbl/cdifficile_diet_interactions), a genome-scale metabolic model of an organism or community that the file does not name. It holds 6 reactions and 22 genes.
The model file names no subsystems; reactions are grouped by the subsystem or pathway that their identifiers have in BiGG, VMH, KEGG or MetaCyc, so a group may be only a fragment of its pathway.
Gene identifiers with a prefix, such as adg:Adeg_1893, appear to be sequence matches in KEGG and can belong to other species.

1. ammonia:ferricytochrome-c oxidoreductase, EC 1.7.2.2
   2 H2O + NH3 + 6 Cytochrome c3+ <=> 7 H+ + Nitrite + 6 Cytochrome c2+  (cytosol)
   Genes: adg:Adeg_1893 or eco:b4070 or eko:EKO11_4246 or cbra:A6J81_15195 or hcl:NCTC13205_01274 or cvo:CVOL_0997 or prag:EKN56_20175 or cyo:CD187_22175

2. ammonium-hydroxide:NADP+ oxidoreductase, EC 1.7.1.4
   3 NADH + 4 H+ + Nitrite => NH4OH + H2O + 3 NAD  (cytosol)
   Genes: eco:b3365 or eco:b3366 or kpl:KPaMU14_09165

3. ethylnitronate:oxygen 2-oxidoreductase (nitrite-forming), EC 1.13.12.16
   Ethylnitronate + O2 + H+ + FMNH2 <=> H2O + FMN + Acetaldehyde + Nitrite  (cytosol)
   Genes: amij:EQM06_11510 or bao:BAMF_2926

4. Hydroxylamine Reductase (Nadh), EC 1.7.1.10, 1.7.99.1
   Hydroxylamine + NADH + 2 H+ => H2O + NAD + NH3  (cytosol)
   Genes: eco:b0873

5. Cyanate Lyase, EC 4.2.1.104
   Cyanate + H+ + H2CO3 <=> CO2 + Carbamate  (cytosol)
   Genes: eco:b0340

6. ATP:carbamate phosphotransferase, EC 2.7.2.2
   Carbamate + ATP <=> Carbamoylphosphate + ADP  (cytosol)
   Genes: eco:b0323 or eco:b0521 or eco:b0033 or eco:b0032 or carc:NY10_818 or haxi:HAALTHF_04080n or eco:b2874

Genes: adg:Adeg_1893, eco:b4070, eko:EKO11_4246, cbra:A6J81_15195, hcl:NCTC13205_01274, cvo:CVOL_0997, prag:EKN56_20175, cyo:CD187_22175, eco:b3365, eco:b3366, kpl:KPaMU14_09165, eco:b0323, eco:b0521, eco:b0033, eco:b0032, carc:NY10_818, haxi:HAALTHF_04080n, eco:b2874, eco:b0873, eco:b0340, amij:EQM06_11510, bao:BAMF_2926